AGORA2 Acinetobacter baumannii 6013113: genome-scale metabolic model of Acinetobacter baumannii 6013113 (version 2.01)
AGORA2 reconstructs the metabolism of human-associated microbes: drafts from KBase/ModelSEED refined with the DEMETER pipeline (Heinken et al. 2023, PMID 36658342).

The model has 1491 reactions, 1309 metabolites and 724 genes. Metabolites by compartment: cytosol 1047, extracellular space 131, periplasm 131.

Subsystems (reactions, genes):
- Transport, periplasmatic: 283, 0
- Glycerophospholipid metabolism: 181, 24
- Exchange/demand reaction: 138, 107
- Fatty acid synthesis: 131, 29
- Nucleotide interconversion: 48, 28
- Cell wall biosynthesis: 43, 20
- Valine, leucine, and isoleucine metabolism: 34, 45
- Lipopolysaccharide biosynthesis: 30, 11
- Arginine and proline metabolism: 27, 36
- Glycolysis/gluconeogenesis: 25, 31
- Citric acid cycle: 23, 17
- Ubiquinone and other terpenoid-quinone biosynthesis: 22, 8
- Glycine, serine, alanine, and threonine metabolism: 22, 28
- Folate metabolism: 22, 16
- Methionine and cysteine metabolism: 21, 18
- Reactions with no subsystem: 20, 8
- NAD metabolism: 19, 16
- Pyruvate metabolism: 18, 25
- Peptide metabolism: 18, 6
- Phenylalanine metabolism: 18, 18
- Histidine metabolism: 16, 21
- Terpenoid backbone biosynthesis: 14, 8
- Pentose phosphate pathway: 14, 14
- Purine catabolism: 13, 13
- Vitamin B12 metabolism: 12, 4
- Purine synthesis: 12, 11
- Vitamin B2 metabolism: 12, 11
- Benzoate degradation: 11, 18
- Butanoate metabolism: 11, 25
- Tryptophan metabolism: 11, 19
- Glyoxylate and dicarboxylate metabolism: 11, 15
- Vitamin B6 metabolism: 10, 8
- Glutamate metabolism: 10, 11
- CoA synthesis: 10, 7
- Thiamine metabolism: 10, 9
- Alanine and aspartate metabolism: 10, 14
- Lysine metabolism: 10, 7
- Aminosugar metabolism: 9, 13
- Pyrimidine synthesis: 9, 17
- Heme synthesis: 9, 8
- Tyrosine metabolism: 8, 11
- Propanoate metabolism: 8, 10
- Fatty acid oxidation: 8, 13
- Pyrimidine catabolism: 8, 5
- Glutathione metabolism: 7, 11
- Sulfur metabolism: 7, 11
- Urea cycle: 6, 5
- Beta-alanine metabolism: 5, 9
- Biotin metabolism: 5, 7
- Ascorbate and aldarate metabolism: 5, 4
- Unassigned: 5, 4
- Fructose and mannose metabolism: 4, 5
- Naphthalene degradation: 4, 2
- Others: 4, 8
- Tetrahydrobiopterin metabolism: 3, 3
- Cholesterol metabolism: 3, 2
- Nucleotide salvage pathway: 3, 2
- Inositol phosphate metabolism: 3, 1
- Nitrogen metabolism: 3, 2
- ROS detoxification: 3, 8
- Polycyclic aromatic hydrocarbon degradation: 2, 1
- Pentose and glucuronate interconversions: 2, 4
- Nucleotide sugar metabolism: 2, 0
- Galactose metabolism: 2, 4
- tRNA Charging: 2, 2
- Drug metabolism: 2, 0
- Starch and sucrose metabolism: 2, 2
- Carbon fixation pathways in prokaryotes: 1, 6
- Aminobenzoate degradation: 1, 1
- Phosphonate and phosphinate metabolism: 1, 1
- Miscellaneous: 1, 2
- Biosynthesis of siderophore group nonribosomal peptides: 1, 1
- Transport, extracellular: 1, 1
- Aminophosphonate metabolism: 1, 1
- Oxidative phosphorylation: 1, 1